One subsystem of Path2Models BMID000000141161, a genome-scale metabolic model of Ehrlichia chaffeensis (strain Arkansas): 11 reactions and 10 genes.
The model assigns no subsystems; reactions are grouped by the KEGG pathway of their KEGG reaction, so a group may be only a fragment of its pathway. Arrows are two-way because the pipeline did not curate directions.

1. ATP:L-aspartate 4-phosphotransferase, EC 2.7.2.4
   ATP + L-aspartate(1-) <=> 4-phosphonato-L-aspartic acid(2-) + ADP  (intracellular)
   Genes: ECH_1001

2. L-Aspartate-4-semialdehyde:NADP+ oxidoreductase (phosphorylating), EC 1.2.1.11
   H(+) + 4-phosphonato-L-aspartic acid(2-) + NADPH <=> L-aspartate 4-semialdehyde + NADP(+) + phosphate  (intracellular)
   Genes: ECH_0016

3. L-aspartate-4-semialdehyde hydro-lyase [adding pyruvate and cyclizing; (2S,4S)-4-hydroxy-2,3,4,5-tetrahydrodipicolinate-forming], EC 4.3.3.-, 4.3.3.7
   pyruvate + L-aspartate 4-semialdehyde <=> H(+) + H2O + (4S)-4-hydroxy-2,3,4,5-tetrahydro-(2S)-dipicolinate  (intracellular)
   Genes: ECH_0828

4. 2,3,4,5-Tetrahydrodipicolinate:NADP+ oxidoreductase, EC 1.3.1.26
   H(+) + NADPH + (S)-2,3-dihydrodipicolinate <=> (S)-2,3,4,5-tetrahydrodipicolinate(2-) + NADP(+)  (intracellular)
   Genes: ECH_0443

5. 2,3,4,5-Tetrahydrodipicolinate:NAD+ oxidoreductase, EC 1.3.1.26
   H(+) + NADH(2-) + (S)-2,3-dihydrodipicolinate <=> (S)-2,3,4,5-tetrahydrodipicolinate(2-) + NAD(+)  (intracellular)
   Genes: ECH_0443

6. Succinyl-CoA:2,3,4,5-tetrahydropyridine-2,6-dicarboxylate N-succinyltransferase, EC 2.3.1.117
   H2O + (S)-2,3,4,5-tetrahydrodipicolinate(2-) + succinyl-CoA(5-) <=> CoA + L-2-succinylamino-6-oxoheptanedioate(3-)  (intracellular)
   Genes: ECH_0058

7. N-Succinyl-L-2,6-diaminoheptanedioate:2-oxoglutarate amino-transferase, EC 2.6.1.17
   L-2-succinylamino-6-oxoheptanedioate(3-) + L-glutamate <=> N-(3-carboxylatopropionyl)-LL-2,6-diaminopimelate(2-) + 2-oxoglutarate  (intracellular)
   Genes: ECH_0886

8. N-Succinyl-LL-2,6-diaminoheptanedioate amidohydrolase, EC 3.5.1.18
   succinate(2-) + (2S,6S)-2,6-diaminopimelic acid dizwitterion <=> N-(3-carboxylatopropionyl)-LL-2,6-diaminopimelate(2-) + H2O  (intracellular)
   Genes: ECH_0144

9. LL-2,6-Diaminoheptanedioate 2-epimerase, EC 5.1.1.7
   (2S,6S)-2,6-diaminopimelic acid dizwitterion <=> meso-2,6-diaminopimelic acid dizwitterion  (intracellular)
   Genes: ECH_0050

10. meso-2,6-diaminoheptanedioate carboxy-lyase (L-lysine-forming), EC 4.1.1.20
   H(+) + meso-2,6-diaminopimelic acid dizwitterion <=> CO(2) + L-lysinium(1+)  (intracellular)
   Genes: ECH_0485

11. 2-Hydroxybutane-1,2,4-tricarboxylate hydro-lyase, EC 4.2.1.114, 4.2.1.36, 4.2.1.79
   H2O + but-1-ene-1,2,4-tricarboxylate <=> (2R)-homocitrate  (intracellular)
   Genes: ECH_1031

Subsystem: Lysine biosynthesis